Reactions with no subsystem in Levilactobacillus brevis (part 3 of 3)
Subsystem of Lactobacillus brevis DmCS_003 (Tjmoutinho/Lactobacillus), a genome-scale metabolic model of Levilactobacillus brevis. It holds 336 reactions and 221 genes.

238. isotetradecanoyl-lipoteichoic acid synthesis (n=24), unlinked, D-alanine substituted (rxn10321_c)
   24 ATP + 24 D-Alanine + Isotetradecanoyllipoteichoic acid (n=24), linked, unsubstituted → 24 PPi + 24 AMP + 48 H+ + Isotetradecanoyllipoteichoic acid (n=24), linked, D-alanine substituted  (cytosol)
   Genes: 1580__SBML_DOT2SBML_DOT__peg_._57

239. isotetradecanoyl-lipoteichoic acid synthesis (n=24), linked, glucose substituted (rxn10303_c), EC 2.4.1.52
   24 UDP-glucose + Isotetradecanoyllipoteichoic acid (n=24), linked, unsubstituted ⇌ 24 UDP + Isotetradecanoyllipoteichoic acid (n=24), linked, glucose substituted  (cytosol)
   Genes: 1580__SBML_DOT2SBML_DOT__peg_._2570 or 1580__SBML_DOT2SBML_DOT__peg_._2571 or 1580__SBML_DOT2SBML_DOT__peg_._2573 or 1580__SBML_DOT2SBML_DOT__peg_._2574 or 1580__SBML_DOT2SBML_DOT__peg_._2575 or 1580__SBML_DOT2SBML_DOT__peg_._2576

240. 3',5'-Cyclic-nucleotide 5'-nucleotidohydrolase (rxn02334_c), EC 3.1.4.17
   H2O + 3',5'-Cyclic nucleotide ⇌ Nucleoside 5'-phosphate  (cytosol)
   Genes: 1580__SBML_DOT2SBML_DOT__peg_._1608

241. Secondary_alcohol:NAD+ oxidoreductase (rxn05872_c), EC 1.1.1.1
   NAD + Secondary alcohol ⇌ NADH + H+ + Ketone  (cytosol)
   Genes: 1580__SBML_DOT2SBML_DOT__peg_._1068 or 1580__SBML_DOT2SBML_DOT__peg_._1690 or 1580__SBML_DOT2SBML_DOT__peg_._1839 or 1580__SBML_DOT2SBML_DOT__peg_._2080 or 1580__SBML_DOT2SBML_DOT__peg_._231 or 1580__SBML_DOT2SBML_DOT__peg_._384

242. Protein biosynthesis (rxn13782_c)
   → Protein biosynthesis  (cytosol)
   Genes: (1580__SBML_DOT2SBML_DOT__peg_._1242 or 1580__SBML_DOT2SBML_DOT__peg_._477) and (1580__SBML_DOT2SBML_DOT__peg_._1778 or 1580__SBML_DOT2SBML_DOT__peg_._892) and 1580__SBML_DOT2SBML_DOT__peg_._1234 and 1580__SBML_DOT2SBML_DOT__peg_._1554 and 1580__SBML_DOT2SBML_DOT__peg_._1908 and 1580__SBML_DOT2SBML_DOT__peg_._1917 and 1580__SBML_DOT2SBML_DOT__peg_._1919 and 1580__SBML_DOT2SBML_DOT__peg_._1929 and 1580__SBML_DOT2SBML_DOT__peg_._2277 and 1580__SBML_DOT2SBML_DOT__peg_._2284 and 1580__SBML_DOT2SBML_DOT__peg_._2325 and 1580__SBML_DOT2SBML_DOT__peg_._2360 and 1580__SBML_DOT2SBML_DOT__peg_._2496 and 1580__SBML_DOT2SBML_DOT__peg_._2497 and 1580__SBML_DOT2SBML_DOT__peg_._2548 and 1580__SBML_DOT2SBML_DOT__peg_._2599 and 1580__SBML_DOT2SBML_DOT__peg_._2650 and 1580__SBML_DOT2SBML_DOT__peg_._2651 and 1580__SBML_DOT2SBML_DOT__peg_._2656 and 1580__SBML_DOT2SBML_DOT__peg_._2658 and 1580__SBML_DOT2SBML_DOT__peg_._2659 and 1580__SBML_DOT2SBML_DOT__peg_._2663 and 1580__SBML_DOT2SBML_DOT__peg_._2664 and 1580__SBML_DOT2SBML_DOT__peg_._2665 and 1580__SBML_DOT2SBML_DOT__peg_._2666 and 1580__SBML_DOT2SBML_DOT__peg_._2667 and 1580__SBML_DOT2SBML_DOT__peg_._2668 and 1580__SBML_DOT2SBML_DOT__peg_._2669 and 1580__SBML_DOT2SBML_DOT__peg_._2670 and 1580__SBML_DOT2SBML_DOT__peg_._2671 and 1580__SBML_DOT2SBML_DOT__peg_._2672 and 1580__SBML_DOT2SBML_DOT__peg_._2673 and 1580__SBML_DOT2SBML_DOT__peg_._2674 and 1580__SBML_DOT2SBML_DOT__peg_._2675 and 1580__SBML_DOT2SBML_DOT__peg_._2676 and 1580__SBML_DOT2SBML_DOT__peg_._2677 and 1580__SBML_DOT2SBML_DOT__peg_._2678 and 1580__SBML_DOT2SBML_DOT__peg_._2679 and 1580__SBML_DOT2SBML_DOT__peg_._2680 and 1580__SBML_DOT2SBML_DOT__peg_._2681 and 1580__SBML_DOT2SBML_DOT__peg_._2682 and 1580__SBML_DOT2SBML_DOT__peg_._2685 and 1580__SBML_DOT2SBML_DOT__peg_._2686 and 1580__SBML_DOT2SBML_DOT__peg_._2693 and 1580__SBML_DOT2SBML_DOT__peg_._30 and 1580__SBML_DOT2SBML_DOT__peg_._303 and 1580__SBML_DOT2SBML_DOT__peg_._307 and 1580__SBML_DOT2SBML_DOT__peg_._322 and 1580__SBML_DOT2SBML_DOT__peg_._330 and 1580__SBML_DOT2SBML_DOT__peg_._349 and 1580__SBML_DOT2SBML_DOT__peg_._351 and 1580__SBML_DOT2SBML_DOT__peg_._374 and 1580__SBML_DOT2SBML_DOT__peg_._375 and 1580__SBML_DOT2SBML_DOT__peg_._389 and 1580__SBML_DOT2SBML_DOT__peg_._400 and 1580__SBML_DOT2SBML_DOT__peg_._401 and 1580__SBML_DOT2SBML_DOT__peg_._403 and 1580__SBML_DOT2SBML_DOT__peg_._430 and 1580__SBML_DOT2SBML_DOT__peg_._478 and 1580__SBML_DOT2SBML_DOT__peg_._487 and 1580__SBML_DOT2SBML_DOT__peg_._488 and 1580__SBML_DOT2SBML_DOT__peg_._671 and 1580__SBML_DOT2SBML_DOT__peg_._677 and 1580__SBML_DOT2SBML_DOT__peg_._707 and 1580__SBML_DOT2SBML_DOT__peg_._73 and 1580__SBML_DOT2SBML_DOT__peg_._74 and 1580__SBML_DOT2SBML_DOT__peg_._814 and 1580__SBML_DOT2SBML_DOT__peg_._815 and 1580__SBML_DOT2SBML_DOT__peg_._816 and 1580__SBML_DOT2SBML_DOT__peg_._82 and 1580__SBML_DOT2SBML_DOT__peg_._91 and 1580__SBML_DOT2SBML_DOT__peg_._92 and 1580__SBML_DOT2SBML_DOT__peg_._963

243. aldehyde dehydrogenase (glyoxylate, NAD) (rxn05734_c)
   H2O + NAD + Glyoxalate ⇌ NADH + 2 H+ + Oxalate  (cytosol)
   Genes: 1580__SBML_DOT2SBML_DOT__peg_._2054

244. isohexadecanoyl-Diacylglycerol kinase (rxn10258_c), EC 2.7.1.107
   ATP + 1,2-Diisohexadecanoyl-sn-glycerol ⇌ ADP + 1,2-diisohexadecanoyl-sn-glycerol 3-phosphate  (cytosol)
   Genes: 1580__SBML_DOT2SBML_DOT__peg_._88

245. isohexadecanoyl-phosphatidate cytidylyltransferase (rxn10225_c), EC 2.7.7.41
   CTP + 1,2-diisohexadecanoyl-sn-glycerol 3-phosphate ⇌ PPi + H+ + CDP-1,2-diisohexadecanoylglycerol  (cytosol)
   Genes: 1580__SBML_DOT2SBML_DOT__peg_._36

246. Lysophospholipase L2 (2-acylglycerophosphoglycerol, n-C14:1) (rxn08847_c), EC 3.1.1.5
   H2O + 2-Acyl-sn-glycero-3-phosphoglycerol tetradec-7-enoyl → H+ + Glycerophosphoglycerol + tetradecenoate  (cytosol)
   Genes: 1580__SBML_DOT2SBML_DOT__peg_._1394

247. Maltodextrin glucosidase (dextrin) (rxn09989_c)
   5 H2O + Dextrin → 6 D-Glucose  (cytosol)
   Genes: 1580__SBML_DOT2SBML_DOT__peg_._1730

248. UDPglucosamine 4-epimerase (rxn02737_c), EC 5.1.3.16
   UDP-glucosamine ⇌ UDP-galactosamine  (cytosol)
   Genes: 1580__SBML_DOT2SBML_DOT__peg_._1440

249. Arbutin 6-phosphate glucohydrolase (rxn08025_c), EC 3.2.1.86
   H2O + Arbutin-6P ⇌ D-glucose-6-phosphate + Quinol  (cytosol)
   Genes: 1580__SBML_DOT2SBML_DOT__peg_._2294

250. trehalose 6-phosphate:phosphate b-D-glucosyltransferase (rxn04020_c), EC 2.4.1.216
   Phosphate + Trehalose 6-phosphate ⇌ D-glucose-6-phosphate + beta-D-Glucose 1-phosphate  (cytosol)
   Genes: 1580__SBML_DOT2SBML_DOT__peg_._1260

251. 6-phospho-beta-glucosidase (rxn09992_c)
   H2O + Salicin-6P → D-glucose-6-phosphate + Saligenin  (cytosol)
   Genes: 1580__SBML_DOT2SBML_DOT__peg_._2294

252. citrate oxaloacetate-lyase (forming acetate from the pro-S carboxymethyl group of citrate) (rxn00265_c), EC 4.1.3.6
   Citrate ⇌ Acetate + Oxaloacetate  (cytosol)
   Genes: 1580__SBML_DOT2SBML_DOT__peg_._919 or 1580__SBML_DOT2SBML_DOT__peg_._918 or 1580__SBML_DOT2SBML_DOT__peg_._920

253. ATP:erythritol 4-phosphotransferase (rxn01754_c), EC 2.7.1.27
   ATP + Phycite ⇌ ADP + D-Erythritol 4-phosphate  (cytosol)
   Genes: 1580__SBML_DOT2SBML_DOT__peg_._1090 or 1580__SBML_DOT2SBML_DOT__peg_._259

254. 3-Oxooctodecanoyl-ACP:malonyl-[acyl-carrier-protein] C-acyltransferase (decarboxylating) (rxn05460_c), EC 2.3.1.0
   hexadecanoyl-acp + Malonyl-acyl-carrierprotein- → CO2 + ACP + 3-Oxooctodecanoyl-ACP  (cytosol)
   Genes: 1580__SBML_DOT2SBML_DOT__peg_._295 and 1580__SBML_DOT2SBML_DOT__peg_._299

255. rxn04132 (rxn04132_c)
   H2O + 5-Hydroxyisourate → CO2 + H+ + (R)-Allantoin  (cytosol)

256. L-Lactate dehydrogenase (menaquinone) (rxn08793_c), EC 1.1.2.3
   L-Lactate + Menaquinone 8 → Pyruvate + Menaquinol 8  (cytosol)
   Genes: 1580__SBML_DOT2SBML_DOT__peg_._2353 or 1580__SBML_DOT2SBML_DOT__peg_._2512

257. ATP:viomycin O-phosphotransferase (rxn02576_c), EC 2.7.1.103
   ATP + Viomycin ⇌ ADP + H+ + O-Phosphoviomycin  (cytosol)
   Genes: 1580__SBML_DOT2SBML_DOT__peg_._88

258. anteisopentadecanoyl-Diacylglycerol kinase (rxn10257_c), EC 2.7.1.107
   ATP + 1,2-Dianteisopentadecanoyl-sn-glycerol ⇌ ADP + 1,2-dianteisopentadecanoyl-sn-glycerol 3-phosphate  (cytosol)
   Genes: 1580__SBML_DOT2SBML_DOT__peg_._88

259. anteisopentadecanoyl-phosphatidate cytidylyltransferase (rxn10224_c), EC 2.7.7.41
   CTP + 1,2-dianteisopentadecanoyl-sn-glycerol 3-phosphate ⇌ PPi + H+ + CDP-1,2-dianteisopentadecanoylglycerol  (cytosol)
   Genes: 1580__SBML_DOT2SBML_DOT__peg_._36

260. Se-Adenosylselenohomocysteine hydrolase (rxn03378_c), EC 3.3.1.1
   H2O + Se-Adenosylselenohomocysteine ⇌ Adenosine + Selenohomocysteine  (cytosol)
   Genes: 1580__SBML_DOT2SBML_DOT__peg_._285

261. anteisopentadecanoyl-lipoteichoic acid synthesis (n=24), linked, unsubstituted (rxn10296_c), EC 2.7.8.12
   24 CDPglycerol + Diglucosyl-1,2 dianteisopentadecanoylglycerol ⇌ 24 CMP + 24 H+ + Anteisopentadecanoyllipoteichoic acid (n=24), linked, unsubstituted  (cytosol)
   Genes: 1580__SBML_DOT2SBML_DOT__peg_._79 or 1580__SBML_DOT2SBML_DOT__peg_._945

262. anteisopentadecanoyl-lipoteichoic acid synthesis (n=24), linked, glucose substituted (rxn10305_c), EC 2.4.1.52
   24 UDP-glucose + Anteisopentadecanoyllipoteichoic acid (n=24), linked, unsubstituted ⇌ 24 UDP + Anteisopentadecanoyllipoteichoic acid (n=24), linked, glucose substituted  (cytosol)
   Genes: 1580__SBML_DOT2SBML_DOT__peg_._2570 or 1580__SBML_DOT2SBML_DOT__peg_._2571 or 1580__SBML_DOT2SBML_DOT__peg_._2573 or 1580__SBML_DOT2SBML_DOT__peg_._2574 or 1580__SBML_DOT2SBML_DOT__peg_._2575 or 1580__SBML_DOT2SBML_DOT__peg_._2576

263. anteisopentadecanoyl-lipoteichoic acid synthesis (n=24), unlinked, D-alanine substituted (rxn10323_c)
   24 ATP + 24 D-Alanine + Anteisopentadecanoyllipoteichoic acid (n=24), linked, unsubstituted → 24 PPi + 24 AMP + 47 H+ + Anteisopentadecanoyllipoteichoic acid (n=24), linked, D-alanine substituted  (cytosol)
   Genes: 1580__SBML_DOT2SBML_DOT__peg_._57

264. Lysophospholipase L2 (2-acylglycerophosphoethanolamine, n-C14:1) (rxn08840_c), EC 3.1.1.5
   H2O + 2-Acyl-sn-glycero-3-phosphoethanolamine tetradec-7-enoyl → H+ + Glycerophosphoethanolamine + tetradecenoate  (cytosol)
   Genes: 1580__SBML_DOT2SBML_DOT__peg_._1394

265. ATP:protein-L-histidine N(pi)-phosphotransferase (rxn06197_c), EC 2.7.13.1
   ATP + Protein histidine ⇌ ADP + H+ + Protein N-pros-phosphohistidine  (cytosol)
   Genes: 1580__SBML_DOT2SBML_DOT__peg_._2093 or 1580__SBML_DOT2SBML_DOT__peg_._741

266. rxn06750 (rxn06750_c), EC 2.4.99.8
   CMP-N-acetylneuraminate + GM2 ⇌ CMP + H+ + GD2  (cytosol)
   Genes: 1580__SBML_DOT2SBML_DOT__peg_._341

267. PPTT (rxn03892_c), EC 2.5.1.-, 2.5.1.33
   Isopentenyldiphosphate + pendp → PPi + H+ + all-trans-Hexaprenyl diphosphate  (cytosol)
   Genes: 1580__SBML_DOT2SBML_DOT__peg_._807

268. trans-hexaprenyltranstransferase (rxn03891_c), EC 2.5.1.-, 2.5.1.30
   Isopentenyldiphosphate + all-trans-Hexaprenyl diphosphate → PPi + H+ + all-trans-Heptaprenyl diphosphate  (cytosol)
   Genes: 1580__SBML_DOT2SBML_DOT__peg_._807

269. rxn12008 (rxn12008_c), EC 2.5.1.-
   Isopentenyldiphosphate + all-trans-Heptaprenyl diphosphate → PPi + H+ + Farnesylfarnesylgeraniol  (cytosol)

270. 4-methyl-trans-pent-2-enoyl-ACP:NAD+ oxidoreductase (A-specific) (rxn05445_c), EC 1.3.1.0
   NADH + H+ + 4-methyl-trans-pent-2-enoyl-ACP → NAD + 4-methyl-pentanoyl-ACP  (cytosol)
   Genes: 1580__SBML_DOT2SBML_DOT__peg_._289

271. 4-methyl-pentanoyl-ACP:malonyl-[acyl-carrier-protein] C-acyltransferase (decarboxylating) (rxn05413_c), EC 2.3.1.0
   Malonyl-acyl-carrierprotein- + 4-methyl-pentanoyl-ACP → CO2 + ACP + 6-methyl-3-oxo-heptanoyl-ACP  (cytosol)
   Genes: 1580__SBML_DOT2SBML_DOT__peg_._295 and 1580__SBML_DOT2SBML_DOT__peg_._299

272. 12-methyl-trans-tridec-2-enoyl-ACP:NAD+ oxidoreductase (A-specific) (rxn05449_c), EC 1.3.1.0
   NADH + H+ + 12-methyl-trans-tridec-2-enoyl-ACP → NAD + 12-methyl-tridecanoyl-ACP  (cytosol)
   Genes: 1580__SBML_DOT2SBML_DOT__peg_._289

273. 12-methyl-tridecanoyl-ACP:malonyl-[acyl-carrier-protein] C-acyltransferase (decarboxylating) (rxn05429_c), EC 2.3.1.0
   Malonyl-acyl-carrierprotein- + 12-methyl-tridecanoyl-ACP → CO2 + ACP + 14-methyl-3-oxo-pentadecanoyl-ACP  (cytosol)
   Genes: 1580__SBML_DOT2SBML_DOT__peg_._295 and 1580__SBML_DOT2SBML_DOT__peg_._299

274. [Protein]-L-serine epimerase (rxn06870_c), EC 5.1.1.16
   Protein serine ⇌ [Protein]-D-serine  (cytosol)
   Genes: 1580__SBML_DOT2SBML_DOT__peg_._716

275. ADP:D-ribose-5-phosphate adenylyltransferase (rxn00773_c), EC 2.7.7.35
   ADP + ribose-5-phosphate ⇌ Phosphate + ADPribose  (cytosol)
   Genes: 1580__SBML_DOT2SBML_DOT__peg_._873

276. isopentadecanoyl-lipoteichoic acid synthesis (n=24), linked, unsubstituted (rxn10295_c), EC 2.7.8.12
   24 CDPglycerol + Diglucosyl-1,2 diisopentadecanoylglycerol ⇌ 24 CMP + 24 H+ + Isopentadecanoyllipoteichoic acid (n=24), linked, unsubstituted  (cytosol)
   Genes: 1580__SBML_DOT2SBML_DOT__peg_._79 or 1580__SBML_DOT2SBML_DOT__peg_._945

277. isopentadecanoyl-lipoteichoic acid synthesis (n=24), linked, glucose substituted (rxn10304_c), EC 2.4.1.52
   24 UDP-glucose + Isopentadecanoyllipoteichoic acid (n=24), linked, unsubstituted ⇌ 24 UDP + Isopentadecanoyllipoteichoic acid (n=24), linked, glucose substituted  (cytosol)
   Genes: 1580__SBML_DOT2SBML_DOT__peg_._2570 or 1580__SBML_DOT2SBML_DOT__peg_._2571 or 1580__SBML_DOT2SBML_DOT__peg_._2573 or 1580__SBML_DOT2SBML_DOT__peg_._2574 or 1580__SBML_DOT2SBML_DOT__peg_._2575 or 1580__SBML_DOT2SBML_DOT__peg_._2576

278. isopentadecanoyl-lipoteichoic acid synthesis (n=24), unlinked, D-alanine substituted (rxn10322_c)
   24 ATP + 24 D-Alanine + Isopentadecanoyllipoteichoic acid (n=24), linked, unsubstituted → 24 PPi + 24 AMP + 48 H+ + Isopentadecanoyllipoteichoic acid (n=24), linked, D-alanine substituted  (cytosol)
   Genes: 1580__SBML_DOT2SBML_DOT__peg_._57

279. CMP-N-acetylneuraminate:alpha-N-acetylneuraminyl-2,3-beta-D-galactoside alpha-2,8-N-acetylneuraminyltransferase (rxn06728_c), EC 2.4.99.8
   CMP-N-acetylneuraminate + alpha-N-Acetylneuraminyl-2,3-beta-D-galactosyl-R ⇌ CMP + H+ + alpha-N-Acetylneuraminyl-2,8-alpha-N-acetylneuraminyl-2,3-beta-D- galactosyl-R  (cytosol)
   Genes: 1580__SBML_DOT2SBML_DOT__peg_._341

280. Lysophospholipase L1 (2-acylglycerophosphoethanolamine, n-C18:0) (periplasm) (rxn08808_c), EC 3.1.1.5
   H2O + H+ + L-2-Lysophosphatidylethanolamine → Glycerophosphoethanolamine + ocdca  (cytosol)
   Genes: 1580__SBML_DOT2SBML_DOT__peg_._1394

281. Lysolecithin 2,3-acylmutase (rxn02391_c), EC 5.4.1.1
   3-Lysolecithin ⇌ 2-Lysolecithin  (cytosol)
   Genes: 1580__SBML_DOT2SBML_DOT__peg_._581

282. 3-Hydroxy-2-methylpropanoate:NAD+ oxidoreductase (rxn01480_c), EC 1.1.1.31
   NAD + 3-Hydroxyisobutyrate ⇌ NADH + H+ + 3-Oxo-2-methylpropanoate  (cytosol)
   Genes: 1580__SBML_DOT2SBML_DOT__peg_._492

283. Dihydrolipoamide:NAD+ oxidoreductase (rxn01241_c), EC 1.8.1.4
   NAD + Dihydrolipoamide ⇌ NADH + H+ + Lipoamide  (cytosol)
   Genes: 1580__SBML_DOT2SBML_DOT__peg_._2513

284. Lysophospholipase L2 (2-acylglycerophosphotidate, n-C14:1) (rxn08819_c), EC 3.1.1.5
   H2O + 2-tetradec-7-enoyl-sn-glycerol 3-phosphate → 2 H+ + Glycerol-3-phosphate + tetradecenoate  (cytosol)
   Genes: 1580__SBML_DOT2SBML_DOT__peg_._1394

285. diacylglycerol kinase (n-C12:0) (rxn08294_c), EC 2.7.1.107
   ATP + 1,2-Diacyl-sn-glycerol didodecanoyl ⇌ ADP + 1,2-didodecanoyl-sn-glycerol 3-phosphate  (cytosol)
   Genes: 1580__SBML_DOT2SBML_DOT__peg_._88

286. CDP-diacylglycerol synthetase (n-C12:0) (rxn08306_c), EC 2.7.7.41
   CTP + 1,2-didodecanoyl-sn-glycerol 3-phosphate ⇌ PPi + H+ + CDP-1,2-didodecanoylglycerol  (cytosol)
   Genes: 1580__SBML_DOT2SBML_DOT__peg_._36

287. 6-phospho-beta-D-glucosyl-(1->4)-D-glucose 6-phosphoglucohydrolase (rxn00608_c), EC 3.2.1.86
   H2O + cellobiose 6-phoshate → D-Glucose + D-glucose-6-phosphate  (cytosol)
   Genes: 1580__SBML_DOT2SBML_DOT__peg_._2294 or 1580__SBML_DOT2SBML_DOT__peg_._2294

288. 8-methyl-trans-non-2-enoyl-ACP:NAD+ oxidoreductase (A-specific) (rxn05447_c), EC 1.3.1.0
   NADH + H+ + 8-methyl-trans-non-2-enoyl-ACP → NAD + 8-methyl-nonanoyl-ACP  (cytosol)
   Genes: 1580__SBML_DOT2SBML_DOT__peg_._289

289. 8-methyl-nonanoyl-ACP:malonyl-[acyl-carrier-protein] C-acyltransferase (decarboxylating) (rxn05421_c), EC 2.3.1.0
   Malonyl-acyl-carrierprotein- + 8-methyl-nonanoyl-ACP → CO2 + ACP + 10-methyl-3-oxo-undecanoyl-ACP  (cytosol)
   Genes: 1580__SBML_DOT2SBML_DOT__peg_._295 and 1580__SBML_DOT2SBML_DOT__peg_._299

290. myristoyl-lipoteichoic acid synthesis (n=24), linked, unsubstituted (rxn10290_c), EC 2.7.8.12
   24 CDPglycerol + Diglucosyl-1,2 dimyristoylglycerol ⇌ 24 CMP + 24 H+ + Myristoyllipoteichoic acid (n=24), linked, unsubstituted  (cytosol)
   Genes: 1580__SBML_DOT2SBML_DOT__peg_._79 or 1580__SBML_DOT2SBML_DOT__peg_._945

291. myristoyl-lipoteichoic acid synthesis (n=24), unlinked, D-alanine substituted (rxn10317_c)
   24 ATP + 24 D-Alanine + Myristoyllipoteichoic acid (n=24), linked, unsubstituted → 24 PPi + 24 AMP + 50 H+ + Myristoyllipoteichoic acid (n=24), linked, D-alanine substituted  (cytosol)
   Genes: 1580__SBML_DOT2SBML_DOT__peg_._57

292. myristoyl-lipoteichoic acid synthesis (n=24), linked, glucose substituted (rxn10299_c), EC 2.4.1.52
   24 UDP-glucose + Myristoyllipoteichoic acid (n=24), linked, unsubstituted ⇌ 24 UDP + Myristoyllipoteichoic acid (n=24), linked, glucose substituted  (cytosol)
   Genes: 1580__SBML_DOT2SBML_DOT__peg_._2570 or 1580__SBML_DOT2SBML_DOT__peg_._2571 or 1580__SBML_DOT2SBML_DOT__peg_._2573 or 1580__SBML_DOT2SBML_DOT__peg_._2574 or 1580__SBML_DOT2SBML_DOT__peg_._2575 or 1580__SBML_DOT2SBML_DOT__peg_._2576

293. Undecaprenyl-diphospho-N-acetylmuramoyl-(N-acetylglucosamine)- (rxn03409_c), EC 6.3.1.2
   ATP + NH3 + Undecaprenyl-diphospho-N-acetylmuramoyl--N-acetylglucosamine-L-ala-D-glu-meso-2-6-diaminopimeloyl-D-ala-D-ala → ADP + Phosphate + H+ + Undecaprenyl-diphospho-N-acetylmuramoyl-(N-acetylglucosamine)-L-alanyl-D-glutaminyl-meso-2,6-diaminopimeloyl-D-alanyl-D-alanine  (cytosol)
   Genes: 1580__SBML_DOT2SBML_DOT__peg_._356

294. CDP-glycerol:poly(glycerophosphate) glycerophosphotransferase (rxn10192_c), EC 2.7.8.12
   45 CDPglycerol + N-Acetyl-beta-D-mannosaminyl-1,4-N-acetyl-D- glucosaminyldiphosphoundecaprenol ⇌ 45 CMP + 45 H+ + Prenol-45n teichoic acid  (cytosol)
   Genes: (1580__SBML_DOT2SBML_DOT__peg_._79 or 1580__SBML_DOT2SBML_DOT__peg_._945) and 1580__SBML_DOT2SBML_DOT__peg_._77

295. Poly(glycerol-phosphate) alpha-glucosyltransferase (rxn10193_c), EC 2.4.1.52
   45 UDP-glucose + Prenol-45n teichoic acid ⇌ 45 UDP + Prenol-45n teichoic acid-glucose substituted  (cytosol)
   Genes: 1580__SBML_DOT2SBML_DOT__peg_._2570 or 1580__SBML_DOT2SBML_DOT__peg_._2571 or 1580__SBML_DOT2SBML_DOT__peg_._2573 or 1580__SBML_DOT2SBML_DOT__peg_._2574 or 1580__SBML_DOT2SBML_DOT__peg_._2575 or 1580__SBML_DOT2SBML_DOT__peg_._2576

296. D-alanine-poly(phosphoribitol) ligase (rxn10191_c), EC 6.1.1.13
   45 ATP + 45 D-Alanine + Prenol-45n teichoic acid → 45 PPi + 45 AMP + 90 H+ + Prenol-45n teichoic acid-alanine substituted  (cytosol)
   Genes: 1580__SBML_DOT2SBML_DOT__peg_._54 and 1580__SBML_DOT2SBML_DOT__peg_._55 and 1580__SBML_DOT2SBML_DOT__peg_._57

297. adenylate kinase (Inorganic triphosphate) (rxn10052_c)
   AMP + Triphosphate ⇌ ADP + PPi  (cytosol)
   Genes: 1580__SBML_DOT2SBML_DOT__peg_._2661

298. rxn04133 (rxn04133_c)
   H2O + 5-Hydroxyisourate → CO2 + H+ + Allantoin  (cytosol)

299. palmitoyl-lipoteichoic acid synthesis (n=24), linked, unsubstituted (rxn10289_c), EC 2.7.8.12
   24 CDPglycerol + Diglucosyl-1,2 dipalmitoylglycerol ⇌ 24 CMP + 24 H+ + Palmitoyllipoteichoic acid (n=24), linked, unsubstituted  (cytosol)
   Genes: 1580__SBML_DOT2SBML_DOT__peg_._79 or 1580__SBML_DOT2SBML_DOT__peg_._945

300. palmitoyl-lipoteichoic acid synthesis (n=24), linked, glucose substituted (rxn10298_c), EC 2.4.1.52
   24 UDP-glucose + Palmitoyllipoteichoic acid (n=24), linked, unsubstituted ⇌ 24 UDP + Palmitoyllipoteichoic acid (n=24), linked, glucose substituted  (cytosol)
   Genes: 1580__SBML_DOT2SBML_DOT__peg_._2570 or 1580__SBML_DOT2SBML_DOT__peg_._2571 or 1580__SBML_DOT2SBML_DOT__peg_._2573 or 1580__SBML_DOT2SBML_DOT__peg_._2574 or 1580__SBML_DOT2SBML_DOT__peg_._2575 or 1580__SBML_DOT2SBML_DOT__peg_._2576

301. palmitoyl-lipoteichoic acid synthesis (n=24), unlinked, D-alanine substituted (rxn10316_c)
   24 ATP + 24 D-Alanine + Palmitoyllipoteichoic acid (n=24), linked, unsubstituted → 24 PPi + 24 AMP + 48 H+ + Palmitoyllipoteichoic acid (n=24), linked, D-alanine substituted  (cytosol)
   Genes: 1580__SBML_DOT2SBML_DOT__peg_._57

302. hydrogen peroxide reductase (thioredoxin) (rxn09296_c), EC 1.11.1.-
   H2O2 + trdrd → 2 H2O + trdox  (cytosol)
   Genes: Thioredoxin or Thioredoxin

303. trans-Octodec-2-enoyl-ACP:NAD+ oxidoreductase (A-specific) (rxn05464_c), EC 1.3.1.0
   NADH + H+ + trans-Octodec-2-enoyl-ACP → NAD + Octodecanoyl-ACP  (cytosol)
   Genes: 1580__SBML_DOT2SBML_DOT__peg_._289

304. isotetradecanoyl-Diacylglycerol kinase (rxn10255_c), EC 2.7.1.107
   ATP + 1,2-Diisotetradecanoyl-sn-glycerol ⇌ ADP + 1,2-diisotetradecanoyl-sn-glycerol 3-phosphate  (cytosol)
   Genes: 1580__SBML_DOT2SBML_DOT__peg_._88

305. isotetradecanoyl-phosphatidate cytidylyltransferase (rxn10222_c), EC 2.7.7.41
   CTP + 1,2-diisotetradecanoyl-sn-glycerol 3-phosphate ⇌ PPi + H+ + CDP-1,2-diisotetradecanoylglycerol  (cytosol)
   Genes: 1580__SBML_DOT2SBML_DOT__peg_._36

306. diacylglycerol kinase (n-C14:0) (rxn08295_c), EC 2.7.1.107
   ATP + 1,2-Diacyl-sn-glycerol ditetradecanoyl ⇌ ADP + 1,2-ditetradecanoyl-sn-glycerol 3-phosphate  (cytosol)
   Genes: 1580__SBML_DOT2SBML_DOT__peg_._88

307. CDP-diacylglycerol synthetase (n-C14:0) (rxn08307_c), EC 2.7.7.41
   CTP + 1,2-ditetradecanoyl-sn-glycerol 3-phosphate ⇌ PPi + H+ + CDP-1,2-ditetradecanoylglycerol  (cytosol)
   Genes: 1580__SBML_DOT2SBML_DOT__peg_._36

308. diacylglycerol kinase (n-C16:1) (rxn08298_c), EC 2.7.1.107
   ATP + 1,2-Diacyl-sn-glycerol dihexadec-9-enoyl ⇌ ADP + 1,2-dihexadec-9-enoyl-sn-glycerol 3-phosphate  (cytosol)
   Genes: 1580__SBML_DOT2SBML_DOT__peg_._88

309. CDP-diacylglycerol synthetase (n-C16:1) (rxn08310_c), EC 2.7.7.41
   CTP + 1,2-dihexadec-9-enoyl-sn-glycerol 3-phosphate ⇌ PPi + H+ + CDP-1,2-dihexadec-9-enoylglycerol  (cytosol)
   Genes: 1580__SBML_DOT2SBML_DOT__peg_._36

310. Hydrogen sulfide oxidation (rxn08688_c)
   2 O2 + H2S → Sulfate + H+  (cytosol)

311. anteisoheptadecanoyl-UDP-glucosyltransferase (monoglucosyl) (rxn10284_c)
   UDP-glucose + 1,2-Dianteisoheptadecanoyl-sn-glycerol → UDP + Monoglucosyl-1,2 dianteisoheptadecanoylglycerol  (cytosol)

312. anteisoheptadecanoyl-UDP-glucosyltransferase (diglucosyl) (rxn10275_c)
   UDP-glucose + Monoglucosyl-1,2 dianteisoheptadecanoylglycerol → UDP + Diglucosyl-1,2 dianteisoheptadecanoylglycerol  (cytosol)

313. anteisoheptadecanoyl-lipoteichoic acid synthesis (n=24), linked, unsubstituted (rxn10293_c), EC 2.7.8.12
   24 CDPglycerol + Diglucosyl-1,2 dianteisoheptadecanoylglycerol ⇌ 24 CMP + 24 H+ + Anteisoheptadecanoyllipoteichoic acid (n=24), linked, unsubstituted  (cytosol)
   Genes: 1580__SBML_DOT2SBML_DOT__peg_._79 or 1580__SBML_DOT2SBML_DOT__peg_._945

314. anteisoheptadecanoyl-lipoteichoic acid synthesis (n=24), linked, glucose substituted (rxn10302_c), EC 2.4.1.52
   24 UDP-glucose + Anteisoheptadecanoyllipoteichoic acid (n=24), linked, unsubstituted ⇌ 24 UDP + Anteisoheptadecanoyllipoteichoic acid (n=24), linked, glucose substituted  (cytosol)
   Genes: 1580__SBML_DOT2SBML_DOT__peg_._2570 or 1580__SBML_DOT2SBML_DOT__peg_._2571 or 1580__SBML_DOT2SBML_DOT__peg_._2573 or 1580__SBML_DOT2SBML_DOT__peg_._2574 or 1580__SBML_DOT2SBML_DOT__peg_._2575 or 1580__SBML_DOT2SBML_DOT__peg_._2576

315. anteisoheptadecanoyl-lipoteichoic acid synthesis (n=24), unlinked, D-alanine substituted (rxn10320_c)
   24 ATP + 24 D-Alanine + Anteisoheptadecanoyllipoteichoic acid (n=24), linked, unsubstituted → 24 PPi + 24 AMP + 48 H+ + Anteisoheptadecanoyllipoteichoic acid (n=24), linked, D-alanine substituted  (cytosol)
   Genes: 1580__SBML_DOT2SBML_DOT__peg_._57

316. anteisoheptadecanoyl-lipoteichoic acid synthesis (n=24), linked, N-acetylglucosamine substituted (rxn10311_c), EC 2.7.8.-
   24 UDP-N-acetylglucosamine + Anteisoheptadecanoyllipoteichoic acid (n=24), linked, unsubstituted → 24 UDP + Anteisoheptadecanoyllipoteichoic acid (n=24), linked, N-acetyl-D-glucosamine  (cytosol)

317. (S)-2-methylbutanoyl-CoA:oxygen 2,3-oxidoreductase (rxn02268_c), EC 1.3.99.2
   2 H2O + 2 Tiglyl-CoA → O2 + 2 2-Methylbutyryl-CoA  (cytosol)

318. 2-octaprenyl-6-methoxyphenol hydroxylase (rxn12224_c)
   O2 + 2-Octaprenyl-6-methoxyphenol → H2O + 2-Octaprenyl-6-methoxy-1,4-benzoquinone  (cytosol)

319. isoheptadecanoyl-UDP-glucosyltransferase (monoglucosyl) (rxn10283_c)
   UDP-glucose + 1,2-Diisoheptadecanoyl-sn-glycerol → UDP + Monoglucosyl-1,2 diisoheptadecanoylglycerol  (cytosol)

320. isoheptadecanoyl-UDP-glucosyltransferase (diglucosyl) (rxn10274_c)
   UDP-glucose + Monoglucosyl-1,2 diisoheptadecanoylglycerol → UDP + Diglucosyl-1,2 diisoheptadecanoylglycerol  (cytosol)

321. isoheptadecanoyl-lipoteichoic acid synthesis (n=24), linked, unsubstituted (rxn10292_c), EC 2.7.8.12
   24 CDPglycerol + Diglucosyl-1,2 diisoheptadecanoylglycerol ⇌ 24 CMP + 24 H+ + Isoheptadecanoyllipoteichoic acid (n=24), linked, unsubstituted  (cytosol)
   Genes: 1580__SBML_DOT2SBML_DOT__peg_._79 or 1580__SBML_DOT2SBML_DOT__peg_._945

322. isoheptadecanoyl-lipoteichoic acid synthesis (n=24), linked, glucose substituted (rxn10301_c), EC 2.4.1.52
   24 UDP-glucose + Isoheptadecanoyllipoteichoic acid (n=24), linked, unsubstituted ⇌ 24 UDP + Isoheptadecanoyllipoteichoic acid (n=24), linked, glucose substituted  (cytosol)
   Genes: 1580__SBML_DOT2SBML_DOT__peg_._2570 or 1580__SBML_DOT2SBML_DOT__peg_._2571 or 1580__SBML_DOT2SBML_DOT__peg_._2573 or 1580__SBML_DOT2SBML_DOT__peg_._2574 or 1580__SBML_DOT2SBML_DOT__peg_._2575 or 1580__SBML_DOT2SBML_DOT__peg_._2576

323. isoheptadecanoyl-lipoteichoic acid synthesis (n=24), unlinked, D-alanine substituted (rxn10319_c)
   24 ATP + 24 D-Alanine + Isoheptadecanoyllipoteichoic acid (n=24), linked, unsubstituted → 24 PPi + 24 AMP + 48 H+ + Isoheptadecanoyllipoteichoic acid (n=24), linked, D-alanine substituted  (cytosol)
   Genes: 1580__SBML_DOT2SBML_DOT__peg_._57

324. isoheptadecanoyl-lipoteichoic acid synthesis (n=24), linked, N-acetylglucosamine substituted (rxn10310_c), EC 2.7.8.-
   24 UDP-N-acetylglucosamine + Isoheptadecanoyllipoteichoic acid (n=24), linked, unsubstituted → 24 UDP + Isoheptadecanoyllipoteichoic acid (n=24), linked, N-acetyl-D-glucosamine  (cytosol)

325. stearoyl-UDP-glucosyltransferase (monoglucosyl) (rxn10282_c)
   UDP-glucose + 1,2-Diacyl-sn-glycerol dioctadecanoyl → UDP + Monoglucosyl-1,2 distearoylglycerol  (cytosol)

326. stearoyl-UDP-glucosyltransferase (diglucosyl) (rxn10273_c)
   UDP-glucose + Monoglucosyl-1,2 distearoylglycerol → UDP + Diglucosyl-1,2 distearoylglycerol  (cytosol)

327. stearoyl-lipoteichoic acid synthesis (n=24), linked, unsubstituted (rxn10291_c), EC 2.7.8.12
   24 CDPglycerol + Diglucosyl-1,2 distearoylglycerol ⇌ 24 CMP + 24 H+ + Stearoyllipoteichoic acid (n=24), linked, unsubstituted  (cytosol)
   Genes: 1580__SBML_DOT2SBML_DOT__peg_._79 or 1580__SBML_DOT2SBML_DOT__peg_._945

328. stearoyl-lipoteichoic acid synthesis (n=24), linked, glucose substituted (rxn10300_c), EC 2.4.1.52
   24 UDP-glucose + Stearoyllipoteichoic acid (n=24), linked, unsubstituted ⇌ 24 UDP + Stearoyllipoteichoic acid (n=24), linked, glucose substituted  (cytosol)
   Genes: 1580__SBML_DOT2SBML_DOT__peg_._2570 or 1580__SBML_DOT2SBML_DOT__peg_._2571 or 1580__SBML_DOT2SBML_DOT__peg_._2573 or 1580__SBML_DOT2SBML_DOT__peg_._2574 or 1580__SBML_DOT2SBML_DOT__peg_._2575 or 1580__SBML_DOT2SBML_DOT__peg_._2576

329. stearoyl-lipoteichoic acid synthesis (n=24), unlinked, D-alanine substituted (rxn10318_c)
   24 ATP + 24 D-Alanine + Stearoyllipoteichoic acid (n=24), linked, unsubstituted → 24 PPi + 24 AMP + 48 H+ + Stearoyllipoteichoic acid (n=24), linked, D-alanine substituted  (cytosol)
   Genes: 1580__SBML_DOT2SBML_DOT__peg_._57

330. stearoyl-lipoteichoic acid synthesis (n=24), linked, N-acetylglucosamine substituted (rxn10309_c), EC 2.7.8.-
   24 UDP-N-acetylglucosamine + Stearoyllipoteichoic acid (n=24), linked, unsubstituted → 24 UDP + Stearoyllipoteichoic acid (n=24), linked, N-acetyl-D-glucosamine  (cytosol)

331. Adenosine 3',5'-bisphosphate 3'-phosphohydrolase (rxn00137_c), EC 3.1.3.7
   H2O + Adenosine 3-5-bisphosphate → Phosphate + AMP  (cytosol)

332. TECA4S (rxn10197_c)
   H2O + 30 UDP-glucose + 30 UDP-N-acetyl-D-galactosamine → 30 UDP + 30 H+ + 30 UMP + tcam  (cytosol)

333. 2-octaprenylphenol hydroxylase (rxn12225_c)
   O2 + 2 2-Octaprenylphenol → 2 2-Octaprenyl-6-hydroxyphenol  (cytosol)

334. S-Adenosyl-L-methionine:unsaturated-phospholipid methyltransferase (methenylating) (rxn06372_c), EC 2.1.1.16
   S-Adenosyl-L-methionine + Phospholipid olefinic fatty acid ⇌ S-Adenosyl-homocysteine + H+ + Phospholipid methylene fatty acid  (cytosol)
   Genes: 1580__SBML_DOT2SBML_DOT__peg_._1461

335. S-adenosylmethione:2-demthylmenaquinone methyltransferase (menaquinone 7) (rxn13661_c)
   S-Adenosyl-homocysteine + H+ + Menaquinone 7 → S-Adenosyl-L-methionine + 2dmmq7  (cytosol)

336. 1,4-dihydroxy-2-naphthoate octaprenyltransferase (rxn05267_c)
   NADH + CO2 + PPi + H+ + 2dmmq7 → NAD + 1-4-Dihydroxy-2-naphthoate + all-trans-Heptaprenyl diphosphate  (cytosol)